methylerythritol phosphate pathway I in Serinicoccus marinus
Subsystem of Serinicoccus-marinus (paromita98/RECONSTRUCTION-OF-GENOME-SCALE-METABOLIC-MODEL), a genome-scale metabolic model of Serinicoccus marinus. It holds 13 reactions and 5 genes.

1. CTP: 2-C-Methyl-D-erythritol 4-phosphate cytidylyltransferase (rxn03907_c0), EC 2.7.7.60
   CTP + 2-C-methyl-D-erythritol4-phosphate ⇌ PPi + 4--cytidine5-diphospho-2-C-methyl-D-erythritol  (cytosol)
   KEGG R05633; MetaNetX MNXR96807

2. ATP:4-(Cytidine 5'-diphospho)-2-C-methyl-D-erythritol 2-phosphotransferase (rxn03908_c0), EC 2.7.1.148
   ATP + 4--cytidine5-diphospho-2-C-methyl-D-erythritol → H+ + ADP + 2-phospho-4--cytidine5-diphospho-2-C-methyl-D-erythritol  (cytosol)
   Genes: NZ_CP043808_1_532818_533726
   KEGG R05634; MetaNetX MNXR96558

3. 2-Phospho-4-(cytidine 5'-diphospho)-2-C-methyl-D-erythritol CMP-lyase (cyclizing) (rxn03910_c0), EC 4.6.1.12
   2-phospho-4--cytidine5-diphospho-2-C-methyl-D-erythritol → CMP + 2-C-methyl-D-erythritol2-4-cyclodiphosphate  (cytosol)
   KEGG R05637; MetaNetX MNXR101424

4. 2C-methyl-D-erythritol 2,4 cyclodiphosphate dehydratase (rxn05293_c0), EC 1.17.7.3
   H+ + NADH + 2-C-methyl-D-erythritol2-4-cyclodiphosphate → H2O + NAD + 1-Hydroxy-2-methyl-2-butenyl 4-diphosphate  (cytosol)
   Genes: NZ_CP043808_1_2076355_2075198

5. isopentenyl-diphosphate:NAD(P)+ oxidoreductase (rxn04113_c0), EC 1.17.7.4, 1.17.1.2
   H+ + NADPH + 1-Hydroxy-2-methyl-2-butenyl 4-diphosphate → H2O + NADP + Isopentenyldiphosphate  (cytosol)
   Genes: NZ_CP043808_1_2457792_2456854

6. Isopentenyl-diphosphate delta3-delta2-isomerase (rxn00830_c0), EC 5.3.3.2
   Isopentenyldiphosphate ⇌ DMAPP  (cytosol)
   KEGG R01123; MetaNetX MNXR100796

7. 1-hydroxy-2-methyl-2-(E)-butenyl 4-diphosphate reductase (dmpp) (rxn08352_c0), EC 1.17.7.4, 1.17.1.2
   H2O + NAD + DMAPP → H+ + NADH + 1-Hydroxy-2-methyl-2-butenyl 4-diphosphate  (cytosol)
   Genes: NZ_CP043808_1_2457792_2456854

8. dimethyallyl diphosphate:NADP+ oxidoreductase (rxn04996_c0), EC 1.17.7.4, 1.17.1.2
   H+ + NADPH + 1-Hydroxy-2-methyl-2-butenyl 4-diphosphate → H2O + NADP + DMAPP  (cytosol)
   Genes: NZ_CP043808_1_2457792_2456854

9. isopentenyl-diphosphate:NAD+ oxidoreductase (rxn08756_c0), EC 1.17.7.4, 1.17.1.2
   H+ + NADH + 1-Hydroxy-2-methyl-2-butenyl 4-diphosphate → H2O + NAD + Isopentenyldiphosphate  (cytosol)
   Genes: NZ_CP043808_1_2457792_2456854

10. (E)-4-hydroxy-3-methylbut-2-enyl-diphosphate synthase (rxn26477_c0), EC 1.17.7.3
   2 H+ + 2-C-methyl-D-erythritol2-4-cyclodiphosphate + 2 Reducedferredoxin → H2O + 1-Hydroxy-2-methyl-2-butenyl 4-diphosphate + 2 Oxidizedferredoxin  (cytosol)
   Genes: NZ_CP043808_1_2076355_2075198

11. 1-Deoxy-D-xylulose-5-phosphate pyruvate-lyase (carboxylating) (rxn03909_c0), EC 2.2.1.7, 4.1.3.37
   H+ + Pyruvate + Glyceraldehyde3-phosphate → CO2 + 1-deoxy-D-xylulose5-phosphate  (cytosol)
   Genes: NZ_CP043808_1_1464077_1465939
   KEGG R05636; MetaNetX MNXR97831

12. 1-Deoxy-D-xylulose-5-phosphate isomeroreductase (rxn03958_c0), EC 1.1.1.267
   NADP + 2-C-methyl-D-erythritol4-phosphate ⇌ H+ + NADPH + 1-deoxy-D-xylulose5-phosphate  (cytosol)
   Genes: NZ_CP043808_1_2078976_2077801
   KEGG R05688; MetaNetX MNXR97830

13. Isopentenyl phosphate isomerase (rxn13773_c0), EC 5.3.3.2
   Isopentenyl phosphate ⇌ DMAP  (cytosol)